Peptide metabolism in Streptococcus parasanguinis SK236
Subsystem of AGORA2 Streptococcus parasanguinis SK236, a genome-scale metabolic model of Streptococcus parasanguinis SK236, version 2.01. It holds 19 reactions and 4 genes.

1. alpha-Amino-acid-ester aminoacylhydrolase
   alpha-Amino acid ester + H2O <=> alpha-Amino acid + H+ + alcohol  (cytosol)
   Genes: WP_003013442.1

2. Hydrolysis of L-alanyl-L-aspartate, EC 3.4.11.23
   L-alanyl-L-aspartate + H2O <=> L-alanine + L-aspartate  (cytosol)
   Genes: (WP_003012160.1 or HMPREF9962_RS02935) or HMPREF9962_RS06540

3. Hydrolysis of L-alanyl-L-glutamine, EC 3.4.11.23
   L-alanyl-L-glutamine + H2O <=> L-alanine + L-glutamine  (cytosol)
   Genes: (WP_003012160.1 or HMPREF9962_RS02935) or HMPREF9962_RS06540

4. Hydrolysis of L-alanyl-L-glutamate, EC 3.4.11.23
   L-alanyl-L-glutamate + H2O <=> L-alanine + L-glutamate  (cytosol)
   Genes: (WP_003012160.1 or HMPREF9962_RS02935) or HMPREF9962_RS06540

5. Hydrolysis of L-alanylglycine, EC 3.4.11.23
   L-alanylglycine + H2O <=> L-alanine + Glycine  (cytosol)
   Genes: (HMPREF9962_RS02935 or WP_003012160.1) or HMPREF9962_RS06540

6. Hydrolysis of L-alanyl-L-histidine, EC 3.4.11.23
   L-alanyl-L-histidine + H2O <=> L-alanine + L-histidine  (cytosol)
   Genes: (HMPREF9962_RS02935 or WP_003012160.1) or HMPREF9962_RS06540

7. Hydrolysis of L-alanyl-L-leucine, EC 3.4.11.23
   L-alanyl-L-leucine + H2O <=> L-alanine + L-leucine  (cytosol)
   Genes: (WP_003012160.1 or HMPREF9962_RS02935) or HMPREF9962_RS06540

8. Hydrolysis of L-alanyl-L-threonine, EC 3.4.11.23
   L-alanyl-L-threonine + H2O <=> L-alanine + L-threonine  (cytosol)
   Genes: (WP_003012160.1 or HMPREF9962_RS02935) or HMPREF9962_RS06540

9. Hydrolysis of L-methionyl-L-alanine, EC 3.4.11.23
   H2O + L-methionyl-L-alanine <=> L-alanine + L-methionine  (cytosol)
   Genes: (WP_003012160.1 or HMPREF9962_RS02935) or HMPREF9962_RS06540

10. Hydrolysis of Glycyl-L-methionine, EC 3.4.11.23
   Glycyl-L-methionine + H2O <=> Glycine + L-methionine  (cytosol)
   Genes: (HMPREF9962_RS02935 or WP_003012160.1) or HMPREF9962_RS06540

11. Hydrolysis of Glycyl-L-asparagine, EC 3.4.11.23
   Glycyl-L-asparagine + H2O <=> L-asparagine + Glycine  (cytosol)
   Genes: (HMPREF9962_RS02935 or WP_003012160.1) or HMPREF9962_RS06540

12. Hydrolysis of Glycyl-L-aspartate, EC 3.4.11.23
   Glycyl-L-aspartate + H2O <=> L-aspartate + Glycine  (cytosol)
   Genes: (HMPREF9962_RS02935 or WP_003012160.1) or HMPREF9962_RS06540

13. Hydrolysis of Glycyl-L-glutamine, EC 3.4.11.23
   Glycyl-L-glutamine + H2O <=> L-glutamine + Glycine  (cytosol)
   Genes: (HMPREF9962_RS02935 or WP_003012160.1) or HMPREF9962_RS06540

14. Hydrolysis of Glycyl-L-glutamate, EC 3.4.11.23
   Glycyl-L-glutamate + H2O <=> L-glutamate + Glycine  (cytosol)
   Genes: (WP_003012160.1 or HMPREF9962_RS02935) or HMPREF9962_RS06540

15. Hydrolysis of Glycylleucine, EC 3.4.11.2
   Glycylleucine + H2O <=> Glycine + L-leucine  (cytosol)
   Genes: (WP_003012160.1 or HMPREF9962_RS02935) or HMPREF9962_RS06540

16. Hydrolysis of Glycylphenylalanine, EC 3.4.11.2
   Glycylphenylalanine + H2O <=> Glycine + L-phenylalanine  (cytosol)
   Genes: (WP_003012160.1 or HMPREF9962_RS02935) or HMPREF9962_RS06540

17. Hydrolysis of Prolylglycine, EC 3.4.13.18
   Glycylproline + H2O <=> Glycine + L-proline  (cytosol)
   Genes: (WP_003012160.1 or HMPREF9962_RS02935) or HMPREF9962_RS06540

18. Hydrolysis of Glycyl-L-tyrosine, EC 3.4.11.23
   Glycyl-L-tyrosine + H2O <=> Glycine + L-tyrosine  (cytosol)
   Genes: (HMPREF9962_RS02935 or WP_003012160.1) or HMPREF9962_RS06540

19. Gly-Cys aminopeptidase
   Gly-Cys + H2O => L-cysteine + Glycine  (cytosol)
   Genes: (WP_003012160.1 or HMPREF9962_RS02935) or HMPREF9962_RS06540

Genes: WP_003013442.1, WP_003012160.1, HMPREF9962_RS02935, HMPREF9962_RS06540